Citrate cycle (TCA cycle) in an organism or community that the file does not name
Subsystem of CreolePotato (oquinterol/GEMs-Phureja-Creole), a genome-scale metabolic model of an organism or community that the file does not name. It holds 16 reactions and 37 genes.
The model file names no subsystems; reactions are grouped by the subsystem or pathway that their identifiers have in BiGG, VMH, KEGG or MetaCyc, so a group may be only a fragment of its pathway.

reaction | equation | compartment | EC | gene rule | PMID
rxn00248_c0: (S)-malate:NAD+ oxidoreductase | NAD + L-Malate <=> NADH + Oxaloacetate + H+ | cytosol | 1.1.1.299, 1.1.1.37 | g117773.t1 or g119081.t1 or g158787.t1 or MDH or g159358.t1 or MDH or g204659.t1 or g22124.t1 or MDHG or g25206.t1 or g30779.t1 or MDH | -
rxn00257_c0: ATP:citrate oxaloacetate-lyase ((pro-3S)-CH2COO- ->acetyl-CoA) | ATP + CoA + Citrate <=> ADP + Phosphate + Acetyl-CoA + Oxaloacetate | cytosol | 2.3.3.8 | ACLB-1 or ACLB-1 or ACLA-3 or ACLA-1 or ACLA-1 or ACLB-1 | -
rxn00248_d0: (S)-malate:NAD+ oxidoreductase | NAD + L-Malate <=> NADH + Oxaloacetate + H+ | d0 | 1.1.1.299, 1.1.1.37 | g117773.t1 or g119081.t1 or g158787.t1 or MDH or g159358.t1 or MDH or g204659.t1 or g22124.t1 or MDHG or g25206.t1 or g30779.t1 or MDH | -
rxn00248_m0: (S)-malate:NAD+ oxidoreductase | NAD + L-Malate <=> NADH + Oxaloacetate + H+ | m0 | 1.1.1.299, 1.1.1.37 | g117773.t1 or g119081.t1 or g158787.t1 or MDH or g159358.t1 or MDH or g204659.t1 or g22124.t1 or MDHG or g25206.t1 or g30779.t1 or MDH | -
rxn19316_m0: (R)-citric synthase | H2O + Acetyl-CoA + Oxaloacetate <=> CoA + H+ + Citrate | m0 | 2.3.3.1, 2.3.3.16, 2.3.3.3 | g117544.t1 or g118832.t1 or g204525.t1 or g21725.t1 | -
rxn00974_m0: citrate hydro-lyase | Citrate <=> H2O + cis-Aconitate | m0 | 4.2.1.3, 4.2.1.4 | g116973.t1 or g118113.t1 or g119428.t1 or g202311.t1 or g203712.t1 | -
rxn15280_m0: 2-methylaconitate hydratase | D-threo-Isocitric acid <=> H2O + cis-Aconitate | m0 | 4.2.1.3 | g116973.t1 or g118113.t1 or g119428.t1 or g202311.t1 or g203712.t1 | -
rxn00248_x0: (S)-malate:NAD+ oxidoreductase | NAD + L-Malate <=> NADH + Oxaloacetate + H+ | compartment x0 | 1.1.1.299, 1.1.1.37 | g117773.t1 or g119081.t1 or g158787.t1 or MDH or g159358.t1 or MDH or g204659.t1 or g22124.t1 or MDHG or g25206.t1 or g30779.t1 or MDH | -
rxn19316_x0: (R)-citric synthase | H2O + Acetyl-CoA + Oxaloacetate <=> CoA + H+ + Citrate | compartment x0 | 2.3.3.1, 2.3.3.16, 2.3.3.3 | g117544.t1 or g118832.t1 or g204525.t1 or g21725.t1 | -
rxn00285_m0: Succinate:CoA ligase (ADP-forming) | ATP + CoA + Succinate <=> ADP + Phosphate + Succinyl-CoA | m0 | 6.2.1.5 | g102062.t1 or g1241.t1 or g26144.t1 or g26145.t1 or g44579.t1 or g458.t1 | -
rxn00799_m0: (S)-Malate hydro-lyase | L-Malate <=> H2O + Fumarate | m0 | 4.2.1.2 | FUM2 or FUM2 | -
rxn00974_c0: citrate hydro-lyase | Citrate <=> H2O + cis-Aconitate | cytosol | 4.2.1.3, 4.2.1.4 | g116973.t1 or g118113.t1 or g119428.t1 or g202311.t1 or g203712.t1 | -
rxn15280_c0: 2-methylaconitate hydratase | D-threo-Isocitric acid <=> H2O + cis-Aconitate | cytosol | 4.2.1.3 | g116973.t1 or g118113.t1 or g119428.t1 or g202311.t1 or g203712.t1 | -
rxn00974_d0: citrate hydro-lyase | Citrate <=> H2O + cis-Aconitate | d0 | 4.2.1.3, 4.2.1.4 | g116973.t1 or g118113.t1 or g119428.t1 or g202311.t1 or g203712.t1 | -
rxn15280_d0: 2-methylaconitate hydratase | D-threo-Isocitric acid <=> H2O + cis-Aconitate | d0 | 4.2.1.3 | g116973.t1 or g118113.t1 or g119428.t1 or g202311.t1 or g203712.t1 | -
rxn15056_m0: Beta-ketoglutaric-isocitric carboxylase | NAD + D-threo-Isocitric acid <=> NADH + CO2 + 2-Oxoglutarate | m0 | 1.1.1.286, 1.1.1.41 | g137892.t1 or g171616.t1 or g171617.t1 or g172068.t1 or g172069.t1 or g25741.t1 or g33036.t1 or g48286.t1 | -

Genes: g117773.t1, g119081.t1, g158787.t1, MDH, g159358.t1, g204659.t1, g22124.t1, MDHG, g25206.t1, g30779.t1, ACLB-1, ACLA-3, ACLA-1, g102062.t1, g1241.t1, g26144.t1, g26145.t1, g44579.t1, g458.t1, FUM2, g116973.t1, g118113.t1, g119428.t1, g202311.t1, g203712.t1, g137892.t1, g171616.t1, g171617.t1, g172068.t1, g172069.t1, g25741.t1, g33036.t1, g48286.t1, g117544.t1, g118832.t1, g204525.t1, g21725.t1